Fatty acid biosynthesis in Escherichia coli O104 H4 str 09 7901
Subsystem of AGORA2 Escherichia coli O104 H4 str 09 7901, a genome-scale metabolic model of Escherichia coli O104 H4 str 09 7901, version 2.01. It holds 3 reactions and 2 genes.

1. 3-Hydroxy-OPC4-CoA :NAD+ Oxidoreductase (HOPC4OR)
   3-Hydroxy-OPC4-CoA + Nicotinamide adenine dinucleotide ⇌ 3-Oxo-OPC4-CoA + proton + Nicotinamide adenine dinucleotide - reduced  (cytosol)
   Genes: EUEG_RS01975 or EUEG_RS10065

2. 3-Hydroxy-OPC6-CoA:NAD+ Oxidoreductase (HOPC6OR)
   3-Hydroxy-OPC6-CoA + Nicotinamide adenine dinucleotide ⇌ 3-Oxo-OPC6-CoA + proton + Nicotinamide adenine dinucleotide - reduced  (cytosol)
   Genes: EUEG_RS10065 or EUEG_RS01975

3. 3-Hydroxy-OPC8-CoA:NAD+ Oxidoreductase (HOPC8OR)
   3-Hydroxy-OPC8-CoA + Nicotinamide adenine dinucleotide ⇌ 3-Oxo-OPC8-CoA + proton + Nicotinamide adenine dinucleotide - reduced  (cytosol)
   Genes: EUEG_RS01975 or EUEG_RS10065

Genes: EUEG_RS01975, EUEG_RS10065